One subsystem of . (ModelSEED/MicrobiomeNotebooks), a genome-scale metabolic model of Alistipes shahii WAL 8301: 15 reactions and 11 genes.
The model file names no subsystems; reactions are grouped by the subsystem or pathway that their identifiers have in BiGG, VMH, KEGG or MetaCyc, so a group may be only a fragment of its pathway.

reaction | equation | compartment | EC | gene rule | PMID
GTP 8,9-hydrolase | H2O + GTP -> Formamidopyrimidine nucleoside triphosphate | cytosol | 3.5.4.16 | PBKEAC_07565 | -
formamidopyrimidine nucleoside triphosphate amidohydrolase | H2O + Formamidopyrimidine nucleoside triphosphate <-> Formate + H+ + 2,5-Diaminopyrimidine nucleoside triphosphate | cytosol | 3.5.4.16 | PBKEAC_07565 | -
2,5-Diaminopyrimidine nucleoside triphosphate mutase | 2,5-Diaminopyrimidine nucleoside triphosphate <-> 2,5-Diamino-6-(5'-triphosphoryl-3',4'-trihydroxy-2'-oxopentyl)- amino-4-oxopyrimidine | cytosol | 3.5.4.16 | PBKEAC_07565 | -
2-Amino-4-hydroxy-6-(erythro-1,2,3-trihydroxypropyl) dihydropteridine triphosphate hydrolase | 2,5-Diamino-6-(5'-triphosphoryl-3',4'-trihydroxy-2'-oxopentyl)- amino-4-oxopyrimidine -> H2O + 7,8-Dihydroneopterin 3'-triphosphate | cytosol | 3.5.4.16 | PBKEAC_07565 or PBKEAC_12325 | -
2-Amino-4-hydroxy-6-(erythro-1,2,3-trihydroxypropyl) dihydropteridine triphosphate phosphohydrolase (alkaline optimum) | 3 H2O + 7,8-Dihydroneopterin 3'-triphosphate -> 3 Phosphate + 3 H+ + Dihydroneopterin | cytosol | 3.1.3.1 | PBKEAC_02135 or PBKEAC_02885 | -
2-amino-4-hydroxy-6-(D-erythro-1,2,3-trihydroxypropyl)-7,8-dihydropteridine glycolaldehyde-lyase | Dihydroneopterin <-> Glycolaldehyde + 6-hydroxymethyl dihydropterin | cytosol | 4.1.2.25 | PBKEAC_09345 | -
ATP:2-amino-4-hydroxy-6-hydroxymethyl-7,8-dihydropteridine 6'-pyrophosphotransferase | ATP + 6-hydroxymethyl dihydropterin -> AMP + H+ + 2-Amino-4-hydroxy-6-hydroxymethyl-7-8-dihydropteridinediphosphate | cytosol | 2.7.6.3 | PBKEAC_07995 | -
2-amino-4-hydroxy-6-hydroxymethyl-7,8-dihydropteridine-diphosphate:4-aminobenzoate 2-amino-4-hydroxydihydropteridine-6-methenyltransferase | ABEE + 2-Amino-4-hydroxy-6-hydroxymethyl-7-8-dihydropteridinediphosphate -> PPi + H+ + Dihydropteroate | cytosol | 2.5.1.15 | PBKEAC_13655 or PBKEAC_07995 | -
2-amino-4-hydroxy-6-hydroxymethyl-7,8-dihydropteridine:4-aminobenzoate 2-amino-4-hydroxydihydropteridine-6-methenyltransferase | ABEE + 6-hydroxymethyl dihydropterin <-> H2O + Dihydropteroate | cytosol | 2.5.1.15 | PBKEAC_13655 or PBKEAC_07995 | -
7,8-dihydropteroate:L-glutamate ligase (ADP-forming) | ATP + L-Glutamate + Dihydropteroate -> ADP + Phosphate + H+ + Dihydrofolate | cytosol | 6.3.2.12, 6.3.2.17 | PBKEAC_08255 and PBKEAC_08255 | -
7,8-dihydroneopterin 3'-triphosphate acetaldehyde-lyase (6-carboxy-5,6,7,8-tetrahydropterin and triphosphate-forming) | H2O + 7,8-Dihydroneopterin 3'-triphosphate <-> H+ + Acetaldehyde + Triphosphate + 2-amino-4-oxo-3,4,5,6,7,8-hexahydropteridine-6-carboxylate | cytosol | 4.1.2.50 | PBKEAC_07590 | -
6-carboxy-5,6,7,8-tetrahydropterin ammonia-lyase | H+ + 2-amino-4-oxo-3,4,5,6,7,8-hexahydropteridine-6-carboxylate -> NH3 + 2-amino-4-oxo-4,7-dihydro-3H-pyrrolo[2,3-d]pyrimidine-5-carboxylate | cytosol | 4.3.99.3 | PBKEAC_12515 | -
chorismate:L-glutamine aminotransferase | L-Glutamine + Chorismate -> L-Glutamate + ADC | cytosol | 2.6.1.85 | - | -
Tetrahydrofolate:L-glutamate gamma-ligase (ADP-forming) | ATP + L-Glutamate + Tetrahydrofolate -> ADP + Phosphate + H+ + THF-L-glutamate | cytosol | 6.3.2.17 | PBKEAC_08255 | -
4-amino-4-deoxychorismate pyruvate-lyase | ADC -> Pyruvate + H+ + ABEE | cytosol | 4.1.3.38 | PBKEAC_00505 | -

Subsystem: Folate biosynthesis